One subsystem of Path2Models BMID000000141425, a genome-scale metabolic model of Thermosediminibacter oceani (strain ATCC BAA-1034 / DSM 16646 / JW/IW-1228P): 22 reactions and 34 genes.
The model assigns no subsystems; reactions are grouped by the KEGG pathway of their KEGG reaction, so a group may be only a fragment of its pathway. Arrows are two-way because the pipeline did not curate directions.

- D-fructofuranose 1,6-bisphosphate(4-) ⇌ D-glyceraldehyde 3-phosphate + glycerone phosphate in the intracellular. D-fructose-1,6-bisphosphate D-glyceraldehyde-3-phosphate-lyase (glycerone-phosphate-forming) (EC 4.1.2.13), encoded by Toce_0360 or Toce_1810 or Toce_1875 or MetaCyc_GHIS_1855_MONOMER.
- H(+) + NADH(2-) + 3-phosphonato-D-glyceroyl phosphate(4-) ⇌ D-glyceraldehyde 3-phosphate + NAD(+) + phosphate in the intracellular. D-glyceraldehyde-3-phosphate:NAD+ oxidoreductase (phosphorylating) (EC 1.2.1.12, 1.2.1.13, 1.2.1.59), encoded by Toce_1855 or Toce_2092 or MetaCyc_GHIS_1902_MONOMER or MetaCyc_GHIS_2139_MONOMER.
- glycerone phosphate ⇌ D-glyceraldehyde 3-phosphate in the intracellular. D-glyceraldehyde-3-phosphate aldose-ketose-isomerase (EC 5.3.1.1), encoded by Toce_1852 or MetaCyc_GHIS_1899_MONOMER.
- sedoheptulose 7-phosphate(2-) + D-glyceraldehyde 3-phosphate ⇌ D-xylulose 5-phosphate(2-) + D-ribose 5-phosphate in the intracellular. Sedoheptulose-7-phosphate:D-glyceraldehyde-3-phosphate glycolaldehyde transferase (EC 2.2.1.1), encoded by Toce_1701 or Toce_1702 or MetaCyc_GHIS_1735_MONOMER or MetaCyc_GHIS_1736_MONOMER.
- D-ribulose 5-phosphate(2-) ⇌ D-ribose 5-phosphate in the intracellular. D-ribose-5-phosphate aldose-ketose-isomerase (EC 5.3.1.20, 5.3.1.6), encoded by Toce_2066 or MetaCyc_GHIS_2113_MONOMER.
- D-xylulose 5-phosphate(2-) ⇌ D-ribulose 5-phosphate(2-) in the intracellular. D-Ribulose-5-phosphate 3-epimerase (EC 5.1.3.1), encoded by Toce_1033 or MetaCyc_GHIS_1045_MONOMER.
- H(+) + D-ribulose 1,5-bisphosphate(4-) + ADP ⇌ D-ribulose 5-phosphate(2-) + ATP in the intracellular. ATP:D-ribulose-5-phosphate 1-phosphotransferase (EC 2.7.1.19), encoded by MetaCyc_GHIS_1636_MONOMER.
- D-xylulose 5-phosphate(2-) + D-erythrose 4-phosphate(2-) ⇌ D-glyceraldehyde 3-phosphate + beta-D-fructofuranose 6-phosphate(2-) in the intracellular. D-Fructose 6-phosphate:D-glyceraldehyde-3-phosphate glycolaldehyde transferase (EC 2.2.1.1), encoded by Toce_1701 or Toce_1702 or MetaCyc_GHIS_1735_MONOMER or MetaCyc_GHIS_1736_MONOMER.
- H(+) + 3-phosphonato-D-glyceroyl phosphate(4-) + NADPH ⇌ NADP(+) + D-glyceraldehyde 3-phosphate + phosphate in the intracellular. D-glyceraldehyde-3-phosphate:NADP+ oxidoreductase (phosphorylating) (EC 1.2.1.13, 1.2.1.59), encoded by Toce_1855 or Toce_2092.
- H2O + acetyl phosphate(2-) + D-glyceraldehyde 3-phosphate ⇌ D-xylulose 5-phosphate(2-) + phosphate in the intracellular. D-Xylulose 5-phosphate D-glyceraldehyde-3-phosphate-lyase (adding phosphate; acetyl-phosphate-forming) (EC 4.1.2.22, 4.1.2.9), no gene assigned.
- H(+) + oxaloacetate + NADPH ⇌ NADP(+) + (S)-malate in the intracellular. (S)-malate:NADP+ oxidoreductase (EC 1.1.1.299, 1.1.1.82), encoded by MetaCyc_GHIS_1946_MONOMER.
- NAD(+) + (S)-malate ⇌ NADH(2-) + CO(2) + pyruvate in the intracellular. (S)-malate:NAD+ oxidoreductase (decarboxylating) (EC 1.1.1.38, 1.1.1.39, 1.1.1.40, 4.1.1.3), encoded by Toce_1827 or MetaCyc_GHIS_1946_MONOMER.
- CO(2) + ADP + phosphoenolpyruvate ⇌ ATP + oxaloacetate in the intracellular. ATP:oxaloacetate carboxy-lyase (transphosphorylating;phosphoenolpyruvate-forming) (EC 4.1.1.49), encoded by Toce_0101 or MetaCyc_GHIS_101_MONOMER.
- oxaloacetate + L-glutamate ⇌ 2-oxoglutarate + L-aspartate(1-) in the intracellular. L-Aspartate:2-oxoglutarate aminotransferase (EC 2.6.1.1), encoded by Toce_1173 or MetaCyc_GHIS_1189_MONOMER or MetaCyc_GHIS_1542_MONOMER.
- pyruvate + L-glutamate ⇌ 2-oxoglutarate + L-alanine zwitterion in the intracellular. L-Alanine:2-oxoglutarate aminotransferase (EC 2.6.1.2), encoded by Toce_1453 or Toce_1173.
- H(+) + oxaloacetate + phosphate ⇌ CO(2) + H2O + phosphoenolpyruvate in the intracellular. phosphate:oxaloacetate carboxy-lyase (adding phosphate;phosphoenolpyruvate-forming) (EC 4.1.1.31), encoded by Toce_0101.
- CO(2) + pyruvate + NADPH ⇌ NADP(+) + (S)-malate in the intracellular. (S)-Malate:NADP+ oxidoreductase(oxaloacetate-decarboxylating) (EC 1.1.1.38, 1.1.1.39, 1.1.1.40, 4.1.1.3), encoded by MetaCyc_GHIS_1946_MONOMER.
- H(+) + NADH(2-) + oxaloacetate ⇌ NAD(+) + (S)-malate in the intracellular. (S)-malate:NAD+ oxidoreductase (EC 1.1.1.299, 1.1.1.37, 1.1.1.38), encoded by MetaCyc_GHIS_1472_MONOMER.
- pyruvate + ATP + phosphate ⇌ H(+) + diphosphate(3-) + AMP + phosphoenolpyruvate in the intracellular. ATP:pyruvate,phosphate phosphotransferase (EC 2.7.9.1), encoded by Toce_0928 or MetaCyc_GHIS_937_MONOMER.
- H2O + D-fructofuranose 1,6-bisphosphate(4-) ⇌ beta-D-fructofuranose 6-phosphate(2-) + phosphate in the intracellular. D-Fructose-1,6-bisphosphate 1-phosphohydrolase (EC 3.1.3.11), encoded by Toce_0360 or Toce_0870 or MetaCyc_GHIS_368_MONOMER.
- D-erythrose 4-phosphate(2-) + glycerone phosphate ⇌ sedoheptulose 1,7-bisphosphate(4-) in the intracellular. Sedoheptulose 1,7-bisphosphate D-glyceraldehyde-3-phosphate-lyase (EC 4.1.2.-, 4.1.2.13), encoded by Toce_0360 or Toce_1810 or Toce_1875.
- 3-phosphonato-D-glyceroyl phosphate(4-) + ADP ⇌ 3-phospho-D-glycerate + ATP in the intracellular. ATP:3-phospho-D-glycerate 1-phosphotransferase (EC 2.7.2.3), encoded by Toce_1853 or MetaCyc_GHIS_1900_MONOMER.

Genes: Toce_0360, Toce_1810, Toce_1875, MetaCyc_GHIS_1855_MONOMER, Toce_1855, Toce_2092, MetaCyc_GHIS_1902_MONOMER, MetaCyc_GHIS_2139_MONOMER, Toce_1852, MetaCyc_GHIS_1899_MONOMER, Toce_0870, MetaCyc_GHIS_368_MONOMER, Toce_1853, MetaCyc_GHIS_1900_MONOMER, Toce_0101, MetaCyc_GHIS_101_MONOMER, Toce_1701, Toce_1702, MetaCyc_GHIS_1735_MONOMER, MetaCyc_GHIS_1736_MONOMER, Toce_2066, MetaCyc_GHIS_2113_MONOMER, Toce_1033, MetaCyc_GHIS_1045_MONOMER, Toce_1173, MetaCyc_GHIS_1189_MONOMER, MetaCyc_GHIS_1542_MONOMER, Toce_0928, MetaCyc_GHIS_937_MONOMER, Toce_1827, MetaCyc_GHIS_1946_MONOMER, Toce_1453, MetaCyc_GHIS_1472_MONOMER, MetaCyc_GHIS_1636_MONOMER

Subsystem: Carbon fixation in photosynthetic organisms